Purine and Pyrimidine Biosynthesis in Escherichia coli str. K-12 substr. MG1655
Subsystem of iAF1260 (SysBioChalmers/nomenclature-toolbox), a genome-scale metabolic model of Escherichia coli str. K-12 substr. MG1655. It holds 24 reactions and 22 genes.

1. Phosphoribosylaminoimidazole carboxylase (mutase rxn), EC 5.4.99.18
   5-amino-1-(5-phospho-D-ribosyl)imidazole-4-carboxylate <-> 5-phosphoribosyl-5-carboxyaminoimidazole  (cytosol)
   Genes: purE [b0523]

2. Aspartate carbamoyltransferase, EC 2.1.3.2
   L-Aspartate + Carbamoyl phosphate -> N-Carbamoyl-L-aspartate + H+ + Phosphate  (cytosol)
   Genes: pyrI [b4244] and pyrB [b4245]

3. Dihydroorotase, EC 3.5.2.3
   (S)-Dihydroorotate + H2O <-> N-Carbamoyl-L-aspartate + H+  (cytosol)
   Genes: pyrC [b1062]

4. CTP synthase (glutamine), EC 6.3.4.2
   ATP + L-Glutamine + H2O + UTP -> ADP + CTP + L-Glutamate + 2 H+ + Phosphate  (cytosol)
   Genes: pyrG [b2780]

5. Dihydoorotic acid dehydrogenase (quinone8)
   (S)-Dihydroorotate + Ubiquinone-8 -> Orotate + Ubiquinol-8  (cytosol)
   Genes: pyrD [b0945]

6. Orotate phosphoribosyltransferase, EC 2.4.2.10
   Orotidine 5'-phosphate + Diphosphate <-> Orotate + 5-Phospho-alpha-D-ribose 1-diphosphate  (cytosol)
   Genes: pyrE [b3642]

7. Glutamine phosphoribosyldiphosphate amidotransferase, EC 2.4.2.14
   L-Glutamine + H2O + 5-Phospho-alpha-D-ribose 1-diphosphate -> L-Glutamate + Diphosphate + 5-Phospho-beta-D-ribosylamine  (cytosol)
   Genes: purF [b2312]

8. Phosphoribosylglycinamide synthase, EC 6.3.4.13
   ATP + Glycine + 5-Phospho-beta-D-ribosylamine <-> ADP + N1-(5-Phospho-D-ribosyl)glycinamide + H+ + Phosphate  (cytosol)
   Genes: purD [b4005]

9. Phosphoribosylglycinamide formyltransferase, EC 2.1.2.2
   10-Formyltetrahydrofolate + N1-(5-Phospho-D-ribosyl)glycinamide <-> N2-Formyl-N1-(5-phospho-D-ribosyl)glycinamide + H+ + 5,6,7,8-Tetrahydrofolate  (cytosol)
   Genes: purN [b2500]

10. Phosphoribosylformylglycinamidine synthase, EC 6.3.5.3
   ATP + N2-Formyl-N1-(5-phospho-D-ribosyl)glycinamide + L-Glutamine + H2O -> ADP + 2-(Formamido)-N1-(5-phospho-D-ribosyl)acetamidine + L-Glutamate + H+ + Phosphate  (cytosol)
   Genes: purL [b2557]

11. Phosphoribosylaminoimidazole synthase, EC 6.3.3.1
   ATP + 2-(Formamido)-N1-(5-phospho-D-ribosyl)acetamidine -> ADP + 5-amino-1-(5-phospho-D-ribosyl)imidazole + 2 H+ + Phosphate  (cytosol)
   Genes: purM [b2499]

12. Phosphoribosylaminoimidazole carboxylase, EC 6.3.4.18
   5-amino-1-(5-phospho-D-ribosyl)imidazole + ATP + Bicarbonate -> 5-phosphoribosyl-5-carboxyaminoimidazole + ADP + H+ + Phosphate  (cytosol)
   Genes: purK [b0522]

13. Phosphoribosylaminoimidazolecarboxamide formyltransferase, EC 2.1.2.3
   10-Formyltetrahydrofolate + 5-Amino-1-(5-Phospho-D-ribosyl)imidazole-4-carboxamide <-> 5-Formamido-1-(5-phospho-D-ribosyl)imidazole-4-carboxamide + 5,6,7,8-Tetrahydrofolate  (cytosol)
   Genes: purH [b4006]

14. IMP cyclohydrolase, EC 2.1.2.3, 3.5.4.10
   H2O + IMP <-> 5-Formamido-1-(5-phospho-D-ribosyl)imidazole-4-carboxamide  (cytosol)
   Genes: purH [b4006]

15. GAR transformylase-T, EC 2.1.2, 2.1.2.-
   ATP + Formate + N1-(5-Phospho-D-ribosyl)glycinamide -> ADP + N2-Formyl-N1-(5-phospho-D-ribosyl)glycinamide + H+ + Phosphate  (cytosol)
   Genes: purT [b1849]

16. Dihydroorotic acid (menaquinone-8)
   (S)-Dihydroorotate + Menaquinone 8 -> Menaquinol 8 + Orotate  (cytosol)
   Genes: pyrD [b0945]

17. Orotidine-5'-phosphate decarboxylase, EC 4.1.1.23
   H+ + Orotidine 5'-phosphate -> CO2 + UMP  (cytosol)
   Genes: pyrF [b1281]

18. Phosphoribosylaminoimidazolesuccinocarboxamide synthase, EC 6.3.2.6
   5-amino-1-(5-phospho-D-ribosyl)imidazole-4-carboxylate + L-Aspartate + ATP -> (S)-2-[5-Amino-1-(5-phospho-D-ribosyl)imidazole-4-carboxamido]succinate + ADP + H+ + Phosphate  (cytosol)
   Genes: purC [b2476]

19. Adenylosuccinate lyase, EC 4.3.2.2
   (S)-2-[5-Amino-1-(5-phospho-D-ribosyl)imidazole-4-carboxamido]succinate <-> 5-Amino-1-(5-Phospho-D-ribosyl)imidazole-4-carboxamide + Fumarate  (cytosol)
   Genes: purB [b1131]

20. Adenylsuccinate lyase, EC 4.3.2.2
   N6-(1,2-Dicarboxyethyl)-AMP <-> AMP + Fumarate  (cytosol)
   Genes: purB [b1131]

21. Adenylosuccinate synthase, EC 6.3.4.4
   L-Aspartate + GTP + IMP -> N6-(1,2-Dicarboxyethyl)-AMP + GDP + 2 H+ + Phosphate  (cytosol)
   Genes: purA [b4177]

22. GMP reductase, EC 1.7.1.7
   GMP + 2 H+ + Nicotinamide adenine dinucleotide phosphate - reduced -> IMP + Nicotinamide adenine dinucleotide phosphate + Ammonium  (cytosol)
   Genes: guaC [b0104]

23. IMP dehydrogenase, EC 1.1.1.205
   H2O + IMP + Nicotinamide adenine dinucleotide -> H+ + Nicotinamide adenine dinucleotide - reduced + Xanthosine 5'-phosphate  (cytosol)
   Genes: guaB [b2508]

24. GMP synthase, EC 6.3.5.2
   ATP + L-Glutamine + H2O + Xanthosine 5'-phosphate -> AMP + L-Glutamate + GMP + 2 H+ + Diphosphate  (cytosol)
   Genes: guaA [b2507]